One subsystem of Lactobacillus salivarius strain AH4231 (Tjmoutinho/Lactobacillus), a genome-scale metabolic model of Ligilactobacillus salivarius: 6 reactions and 7 genes.
The model file names no subsystems; reactions are grouped by the subsystem or pathway that their identifiers have in BiGG, VMH, KEGG or MetaCyc, so a group may be only a fragment of its pathway.

1. ATP:alpha-D-glucose-1-phosphate adenylyltransferase, EC 2.7.7.27
   ATP + Glucose-1-phosphate <=> PPi + ADPglucose  (cytosol)
   Genes: 1624__SBML_DOTGSBML_DOT__peg_._1314 and 1624__SBML_DOTGSBML_DOT__peg_._1315

2. alpha,alpha-Trehalose:orthophosphate beta-D-glucosyltransferase, EC 2.4.1.64
   Phosphate + TRHL <=> D-Glucose + beta-D-Glucose 1-phosphate  (cytosol)
   Genes: 1624__SBML_DOTGSBML_DOT__peg_._1301

3. Maltose:phosphate 1-beta-D-glucosyltransferase, EC 2.4.1.8
   Phosphate + Maltose <=> D-Glucose + beta-D-Glucose 1-phosphate  (cytosol)
   Genes: 1624__SBML_DOTGSBML_DOT__peg_._1301

4. alpha,alpha-Trehalose-6-phosphate phosphoglucohydrolase, EC 3.2.1.122, 3.2.1.93
   H2O + Trehalose 6-phosphate <=> D-Glucose + D-glucose-6-phosphate  (cytosol)
   Genes: 1624__SBML_DOTGSBML_DOT__peg_._1555 or 1624__SBML_DOTGSBML_DOT__peg_._1776

5. beta-D-Glucose 1-phosphate 1,6-phosphomutase, EC 5.4.2.6
   beta-D-Glucose 1-phosphate <=> beta-D-Glucose 6-phosphate  (cytosol)
   Genes: 1624__SBML_DOTGSBML_DOT__peg_._1300 or 1624__SBML_DOTGSBML_DOT__peg_._1300

6. 3-phospho-D-glyceroyl-phosphate:alpha-D-glucose-1-phosphate 6-phosphotransferase, EC 2.7.1.106
   H+ + Glucose-1-phosphate + 1,3-Bisphospho-D-glycerate <=> 3-Phosphoglycerate + alpha-D-glucose-1,6-biphosphate  (cytosol)
   Genes: 1624__SBML_DOTGSBML_DOT__peg_._875

Genes: 1624__SBML_DOTGSBML_DOT__peg_._1314, 1624__SBML_DOTGSBML_DOT__peg_._1315, 1624__SBML_DOTGSBML_DOT__peg_._1301, 1624__SBML_DOTGSBML_DOT__peg_._875, 1624__SBML_DOTGSBML_DOT__peg_._1300, 1624__SBML_DOTGSBML_DOT__peg_._1555, 1624__SBML_DOTGSBML_DOT__peg_._1776

Subsystem: Starch and sucrose metabolism